One subsystem of EMBL GEMs Clostridium colicanis DSM 13634, a genome-scale metabolic model of Clostridium colicanis DSM 13634: 5 reactions and 5 genes.
The model file names no subsystems; reactions are grouped by the subsystem or pathway that their identifiers have in BiGG, VMH, KEGG or MetaCyc, so a group may be only a fragment of its pathway.

1. Calcium transport via ABC system, EC 3.6.3.8
   ATP [cytosol] + H2O [cytosol] + Calcium [extracellular space] => ADP [cytosol] + Calcium [cytosol] + H+ [cytosol] + Phosphate [cytosol]
   Genes: WP_061858618.1

2. L-Lactate dehydrogenase (ubiquinone), EC 1.1.2.3
   L-Lactate + Ubiquinone-8 => Pyruvate + Ubiquinol-8  (cytosol)
   Genes: WP_061857058.1

3. L-Lactate dehydrogenase (menaquinone), EC 1.1.2.3
   L-Lactate + Menaquinone 8 => Menaquinol 8 + Pyruvate  (cytosol)
   Genes: WP_061857058.1

4. Nitrite Reductase (NADH), EC 1.7.1.4
   5 H+ + 3 NADH + Nitrite => 2 H2O + 3 NAD+ + Ammonium  (cytosol)
   Genes: WP_061857970.1

5. Thioredoxin reductase (NADPH), EC 1.8.1.9
   H+ + NADPH + Oxidized thioredoxin => NADP+ + Reduced thioredoxin  (cytosol)
   Genes: WP_061858439.1 or WP_061858991.1

Subsystem: Oxidative Phosphorylation